Triacylglycerol Metabolism TG(12:0/15:1(9Z)/18:1(9Z)) (SMP0006835, PW007693)

Organism: Saccharomyces cerevisiae
Category: Metabolite Pathway / Metabolic

Summary:
A triglyceride (TG, triacylglycerol, TAG, or triacylglyceride) is an ester derived from glycerol and three fatty acids. The biosynthesis of triacylglycerol is localized to the endoplasmic reticulum membrane and starts with glycerol 3-phosphate reacting with acyl-CoA through a glycerol-3-phosphate O-acyltransferase resulting in the release of lysophosphatidic acid (LPA). This, in turn, reacts with an acyl-CoA through a lipase complex resulting in the release of CoA and phosphatidic acid. Phosphatidic acid reacts with water through a phosphatidic acid phosphohydrolase 1 resulting in the release of a phosphate and a diacylglycerol. This reaction can be reversed through a CTP-dependent diacylglycerol kinase. The diacylglycerol reacts in the endoplasmic reticulum with an acyl-CoA through a diacylglycerol O-acyltransferase resulting in the release of coenzyme A and a triacylglycerol. Triacylglycerol metabolism begins with a reaction with water through lipase resulting in the release of a fatty acid, hydrogen ion, and a diacylglycerol. Diacylglycerol then reacts with a lipase 3 resulting in the release of a fatty acid and a monoacylglycerol. Monoacylglycerol reacts with monoglyceride lipase resulting in the release of a fatty acid in glycerol.

Reactions and transport:
1. long-chain fatty acyl-CoA + Glycerol 3-phosphate => Coenzyme A + LPA(12:0/0:0); catalysed by glycerol-3-phosphate O-acyltransferase / dihydroxyacetone phosphate acyltransferase (GPT2); EC 2.3.1.15,2.3.1.42
2. long-chain fatty acyl-CoA + LPA(12:0/0:0) => Coenzyme A + PA(12:0/15:1(9Z)); catalysed by oleoyl-CoA: lysophosphatidate acyltransferase (LOA1, ALE1, TGL4, SLC1, TGL5); EC 2.3.1.23,2.3.1.51
3. Water + PA(12:0/15:1(9Z)) => DG(12:0/15:1(9Z)/0:0) + Phosphate; catalysed by Phosphatidic acid phosphohydrolase 1 (PAH1); EC 3.1.3.4
4. DG(12:0/15:1(9Z)/0:0) + Water => Palmitic acid + Hydrogen Ion + MG(18:1(9Z)/0:0/0:0); catalysed by Lipase 3 (TGL3); EC 3.1.1.3
5. DG(12:0/15:1(9Z)/0:0) + MG(18:1(9Z)/0:0/0:0) => TG(12:0/15:1(9Z)/18:1(9Z))
6. Water + TG(12:0/15:1(9Z)/18:1(9Z)) => DG(12:0/15:1(9Z)/0:0) + Hydrogen Ion + Fatty Acid; catalysed by triacylglycerol lipase complex (TGL3, TGL4, TGL5, TGL1, TGL2); EC 3.1.1.13
7. DG(12:0/15:1(9Z)/0:0) + Cytidine triphosphate => CDP + Hydrogen Ion + PA(12:0/15:1(9Z)); catalysed by CTP-dependent diacylglycerol kinase 1 (DGK1); EC 2.7.1.174
8. DG(12:0/15:1(9Z)/0:0) + long-chain fatty acyl-CoA => Coenzyme A + TG(12:0/15:1(9Z)/18:1(9Z)); catalysed by Diacylglycerol O-acyltransferase 1 (DGA1); EC 2.3.1.20,2.3.1.22
9. Water + MG(18:1(9Z)/0:0/0:0) => Glycerol + Palmitic acid + Hydrogen Ion; catalysed by Monoglyceride lipase (YJU3); EC 3.1.1.23
10. long-chain fatty acyl-CoA + Glycerol 3-phosphate => Coenzyme A + LPA(12:0/0:0); catalysed by Glycerol-3-phosphate O-acyltransferase (GPT2, SCT1); EC 2.3.1.15,2.3.1.42

Proteins:
Lipase 3 (TGL3, P40308); Lipase 2 (TGL2, P54857); Lipase 5 (TGL5, Q12043); Lipase 4 (TGL4, P36165); Diacylglycerol O-acyltransferase 1 (DGA1, Q08650); Sterol esterase TGL1 (TGL1, P34163); Monoglyceride lipase (YJU3, P28321); Glycerol-3-phosphate O-acyltransferase 2 (GPT2, P36148); Glycerol-3-phosphate O-acyltransferase 1 (SCT1, P32784); acyl-CoA:lyso-phospholipid acyltransferase (ALE1, Q08548); Probable 1-acyl-sn-glycerol-3-phosphate acyltransferase (SLC1, P33333); Lysophosphatidic acid:oleoyl-CoA acyltransferase 1 (LOA1, Q06508); glycerol-3-phosphate O-acyltransferase / dihydroxyacetone phosphate acyltransferase (GPT2, P36148); CTP-dependent diacylglycerol kinase 1 (DGK1, Q12382); Phosphatidic acid phosphohydrolase 1 (PAH1, P32567)

Metabolites:
CDP; Coenzyme A; Cytidine triphosphate; DG(12:0/15:1(9Z)/0:0); Fatty Acid; Glycerol; Glycerol 3-phosphate; Hydrogen Ion; LPA(12:0/0:0); MG(18:1(9Z)/0:0/0:0); PA(12:0/15:1(9Z)); Palmitic acid; Phosphate; TG(12:0/15:1(9Z)/18:1(9Z)); Water; long-chain fatty acyl-CoA

References:
PMID 10515935, PMID 16916618, PMID 16267052, PMID 22345606, PMID 11544256, PMID 8196765, PMID 24374639, PMID 7608137, PMID 1332308, PMID 9169874, PMID 8972579, PMID 8203164, PMID 8408076, PMID 9169867